One subsystem of AGORA 1.03 Finegoldia magna ATCC 29328, a genome-scale metabolic model of Finegoldia magna ATCC 29328: 12 reactions and 10 genes.

reaction | equation | compartment | EC | gene rule | PMID
Deoxyribokinase | ATP + 2-deoxy-D-ribose => 2-deoxy-D-ribose 5-phosphate(2-) + ADP + H+ | cytosol | 2.7.1.15 | g.927.peg.301 | -
2-Deoxy-D-ribose-5-phosphate acetaldehyde-lyase | 2-deoxy-D-ribose 5-phosphate(2-) <=> acetaldehyde + Glyceraldehyde 3-phosphate | cytosol | - | g.927.peg.1515 | -
Transaldolase | Glyceraldehyde 3-phosphate + Sedoheptulose 7-phosphate <=> D-Erythrose 4-phosphate + D-Fructose 6-phosphate | cytosol | 2.2.1.2 | 334413.6.peg.1756 | -
Sedoheptulose 1,7-bisphosphate D-glyceraldehyde-3-phosphate-lyase | Sedoheptulose 1,7-bisphosphate <=> Dihydroxyacetone phosphate + D-Erythrose 4-phosphate | cytosol | 4.1.2, 4.1.2.13 | g.927.peg.951 | -
Transketolase | D-Erythrose 4-phosphate + D-xylulose 5-phosphate(2-) <=> D-Fructose 6-phosphate + Glyceraldehyde 3-phosphate | cytosol | 2.2.1.1 | 334413.6.peg.1001 | -
Transketolase | alpha-D-Ribose 5-phosphate + D-xylulose 5-phosphate(2-) <=> Glyceraldehyde 3-phosphate + Sedoheptulose 7-phosphate | cytosol | 2.2.1.1 | 334413.6.peg.1001 | -
ATPSedoheptulose 7-phosphate 1-phosphotransferase | ATP + Sedoheptulose 7-phosphate => ADP + H+ + Sedoheptulose 1,7-bisphosphate | cytosol | 2.7.1, 2.7.1.11 | g.927.peg.506 | -
Ribokinase | ATP + D-ribose => ADP + H+ + alpha-D-Ribose 5-phosphate | cytosol | 2.7.1.15 | g.927.peg.301 | -
Phosphoribosylpyrophosphate Synthetase | ATP + alpha-D-Ribose 5-phosphate <=> AMP + H+ + 5-Phospho-alpha-D-ribose 1-diphosphate | cytosol | 2.7.6.1 | g.927.peg.69 | -
Ribose-5-Phosphate Isomerase | alpha-D-Ribose 5-phosphate <=> D-ribulose 5-phosphate(2-) | cytosol | 5.3.1.6 | 334413.6.peg.546 | -
Ribulose 5-Phosphate 3-Epimerase | D-ribulose 5-phosphate(2-) <=> D-xylulose 5-phosphate(2-) | cytosol | 5.1.3.1 | g.927.peg.1354 | -
D-Ribulokinase | ATP + D-ribulose => ADP + H+ + D-ribulose 5-phosphate(2-) | cytosol | - | g.927.peg.1678 | -

Subsystem: Pentose phosphate pathway